Biosynthesis of amino acids - Phaenicophaeus curvirostris (chestnut-breasted malkoha)
KEGG pathway pcur01230
Organism: Phaenicophaeus curvirostris (chestnut-breasted malkoha) (Eukaryotes > Animals > Birds > other Neoaves)
Genes are placed on KEGG's reference pathway by orthology. The organism may not use every step.
Only part of this genome's gene assignments is listed here.
Class: Pathway map

Citrate cycle, first carbon oxidation, oxaloacetate => 2-oxoglutarate (module M00010, complete in this genome):
1) Oxaloacetate + Acetyl-CoA => Citrate. Reaction R00351.
2) Citrate => Isocitrate. Citrate <=> cis-Aconitate + H2O (R01325, EC 4.2.1.3). Catalysed by aconitate hydratase: ACO2 (138719435), ACO1 (138733017). Then: Isocitrate <=> cis-Aconitate + H2O (R01900, EC 4.2.1.3). Catalysed by aconitate hydratase: ACO2, ACO1. Alternatively: Citrate <=> Isocitrate (R01324, EC 4.2.1.3). Catalysed by aconitate hydratase: ACO2, ACO1.
3) Isocitrate => 2-Oxoglutarate. Isocitrate + NADP+ <=> Oxalosuccinate + NADPH + H+ (R01899, EC 1.1.1.42). Catalysed by isocitrate dehydrogenase: IDH1 (138722613), IDH2 (138725582). Then: Oxalosuccinate <=> 2-Oxoglutarate + CO2 (R00268, EC 1.1.1.42). Catalysed by isocitrate dehydrogenase: IDH1, IDH2. Alternatively: Isocitrate + NADP+ <=> 2-Oxoglutarate + CO2 + NADPH + H+ (R00267, EC 1.1.1.42). Catalysed by isocitrate dehydrogenase: IDH1, IDH2. Alternatively: Isocitrate + NAD+ <=> 2-Oxoglutarate + CO2 + NADH + H+ (R00709, EC 1.1.1.41). Catalysed by isocitrate dehydrogenase (NAD+): IDH3B (138720460), IDH3A (138725840).

Glycolysis, core module involving three-carbon compounds (module M00002, partly present):
1) Glycerone phosphate <=> D-Glyceraldehyde 3-phosphate. D-Glyceraldehyde 3-phosphate <=> Glycerone phosphate (R01015, EC 5.3.1.1). Catalysed by triosephosphate isomerase (TIM): TPI1 (138725050).
2) D-Glyceraldehyde 3-phosphate <=> 3-Phospho-D-glyceroyl phosphate. D-Glyceraldehyde 3-phosphate + Orthophosphate + NAD+ <=> 3-Phospho-D-glyceroyl phosphate + NADH + H+ (R01061, EC 1.2.1.12). Catalysed by glyceraldehyde 3-phosphate dehydrogenase (phosphorylating): GAPDH (138725086).
3) 3-Phospho-D-glyceroyl phosphate <=> 3-Phospho-D-glycerate. ATP + 3-Phospho-D-glycerate <=> ADP + 3-Phospho-D-glyceroyl phosphate (R01512, EC 2.7.2.3). Catalysed by phosphoglycerate kinase: PGK1 (138726270).
4) 3-Phospho-D-glycerate <=> 2-Phospho-D-glycerate. Reaction R01518.
5) 2-Phospho-D-glycerate <=> Phosphoenolpyruvate. 2-Phospho-D-glycerate <=> Phosphoenolpyruvate + H2O (R00658, EC 4.2.1.11). Catalysed by enolase 4: ENO4 (138724249).
6) Phosphoenolpyruvate => Pyruvate. ATP + Pyruvate <=> ADP + Phosphoenolpyruvate (R00200, EC 2.7.1.40). Catalysed by pyruvate kinase: PKM (138725573).

Urea cycle (module M00029, partly present):
1) Ammonia => Carbamoyl phosphate. Reaction R00149.
2) Carbamoyl phosphate + L-Ornithine => L-Citrulline. Carbamoyl phosphate + L-Ornithine <=> Orthophosphate + L-Citrulline (R01398, EC 2.1.3.3). Catalysed by ornithine carbamoyltransferase: OTC (138716770).
3) L-Citrulline + L-Aspartate => N-(L-Arginino)succinate. ATP + L-Citrulline + L-Aspartate <=> AMP + Diphosphate + N-(L-Arginino)succinate (R01954, EC 6.3.4.5). Catalysed by argininosuccinate synthase: ASS1 (138729172).
4) N-(L-Arginino)succinate => L-Arginine + Fumarate. Reaction R01086.
5) L-Arginine => L-Ornithine + Urea. L-Arginine + H2O <=> L-Ornithine + Urea (R00551, EC 3.5.3.1). Catalysed by arginase: ARG2 (138721311).

Serine biosynthesis, glycerate-3P => serine (module M00020, partly present):
1) 3-Phospho-D-glycerate <=> 3-Phosphonooxypyruvate. Reaction R01513.
2) 3-Phosphonooxypyruvate <=> O-Phospho-L-serine. O-Phospho-L-serine + 2-Oxoglutarate <=> 3-Phosphonooxypyruvate + L-Glutamate (R04173, EC 2.6.1.52). Catalysed by phosphoserine aminotransferase: PSAT1 (138733552).
3) O-Phospho-L-serine => L-Serine. O-Phospho-L-serine + H2O <=> L-Serine + Orthophosphate (R00582, EC 3.1.3.3). Catalysed by phosphoserine phosphatase: PSPH (138729620).

Proline biosynthesis, glutamate => proline (module M00015, partly present):
1) L-Glutamate => L-Glutamyl 5-phosphate. ATP + L-Glutamate <=> ADP + L-Glutamyl 5-phosphate (R00239, EC 2.7.2.11). Catalysed by delta-1-pyrroline-5-carboxylate synthetase: ALDH18A1 (138723884).
2) L-Glutamyl 5-phosphate => L-Glutamate 5-semialdehyde. L-Glutamate 5-semialdehyde + Orthophosphate + NADP+ <=> L-Glutamyl 5-phosphate + NADPH + H+ (R03313, EC 1.2.1.41). Catalysed by delta-1-pyrroline-5-carboxylate synthetase: ALDH18A1.
3) L-Glutamate 5-semialdehyde => (S)-1-Pyrroline-5-carboxylate. L-Glutamate 5-semialdehyde <=> (S)-1-Pyrroline-5-carboxylate + H2O (R03314). Non-enzymatic.
4) (S)-1-Pyrroline-5-carboxylate => L-Proline. Reaction R01251.

Further reactions:
- L-Threonine => 2-Oxobutanoate. L-Threonine <=> 2-Oxobutanoate + Ammonia (R00996, EC 4.3.1.19). Catalysed by threonine dehydratase: 138723829.
- L-Methionine => S-Adenosyl-L-methionine. Orthophosphate + Diphosphate + S-Adenosyl-L-methionine <=> ATP + L-Methionine + H2O (R00177, EC 2.5.1.6). Catalysed by S-adenosylmethionine synthetase: MAT1A (138724301), MAT2B (138726954), MAT2A (138731491).
- N-Acetylornithine => L-Ornithine. N-Acetylornithine + H2O <=> Acetate + L-Ornithine (R00669, EC 3.5.1.14). Catalysed by aminoacylase: ACY1 (138725402).
- D-Ribulose 5-phosphate <=> D-Ribose 5-phosphate. D-Ribose 5-phosphate <=> D-Ribulose 5-phosphate (R01056, EC 5.3.1.6). Catalysed by ribose 5-phosphate isomerase A: RPIA (138720359).
- D-Fructose 6-phosphate <=> D-Fructose 1,6-bisphosphate. ATP + D-Fructose 6-phosphate <=> ADP + D-Fructose 1,6-bisphosphate (R00756, EC 2.7.1.11). Catalysed by 6-phosphofructokinase 1: PFKP (138721851), PFKL (138724857), PFKM (138732845).
- D-Fructose 1,6-bisphosphate <=> D-Glyceraldehyde 3-phosphate. D-Fructose 1,6-bisphosphate <=> Glycerone phosphate + D-Glyceraldehyde 3-phosphate (R01068, EC 4.1.2.13). Catalysed by fructose-bisphosphate aldolase, class I: ALDOC (138729560), ALDOB (138733383), ALDOA (138734464).
- Phenylpyruvate => L-Phenylalanine. L-Phenylalanine + 2-Oxoglutarate <=> Phenylpyruvate + L-Glutamate (R00694, EC 2.6.1.1). Catalysed by aspartate aminotransferase, mitochondrial: GOT2 (138726464).
- 3-(4-Hydroxyphenyl)pyruvate => L-Tyrosine. L-Tyrosine + 2-Oxoglutarate <=> 3-(4-Hydroxyphenyl)pyruvate + L-Glutamate (R00734, EC 2.6.1.1). Catalysed by aspartate aminotransferase, mitochondrial: GOT2.
- L-Serine + L-Homocysteine => L-Cystathionine. L-Serine + L-Homocysteine <=> L-Cystathionine + H2O (R01290, EC 4.2.1.22). Catalysed by cystathionine beta-synthase: 138728771.
- D-Ribose 5-phosphate => 5-Phospho-alpha-D-ribose 1-diphosphate. ATP + D-Ribose 5-phosphate <=> AMP + 5-Phospho-alpha-D-ribose 1-diphosphate (R01049, EC 2.7.6.1). Catalysed by ribose-phosphate pyrophosphokinase: PRPS1 (138726086), PRPS2 (138730131).
- L-Aspartate <=> Oxaloacetate. L-Aspartate + 2-Oxoglutarate <=> Oxaloacetate + L-Glutamate (R00355, EC 2.6.1.1). Catalysed by aspartate aminotransferase, mitochondrial: GOT2.
- L-Aspartate => L-Asparagine. ATP + L-Aspartate + L-Glutamine + H2O <=> AMP + Diphosphate + L-Asparagine + L-Glutamate (R00578, EC 6.3.5.4). Catalysed by asparagine synthase (glutamine-hydrolysing): ASNS (138722001).
- L-Glutamate => L-Glutamine. ATP + L-Glutamate + Ammonia <=> ADP + Orthophosphate + L-Glutamine (R00253, EC 6.3.1.2). Catalysed by glutamine synthetase: GLUL (138723528), 138729221.
- L-Serine => Pyruvate. L-Serine <=> Pyruvate + Ammonia (R00220, EC 4.3.1.19). Catalysed by threonine dehydratase: 138723829.
- 2-Oxoglutarate <=> L-Glutamate. L-Alanine + 2-Oxoglutarate <=> Pyruvate + L-Glutamate (R00258, EC 2.6.1.2). Catalysed by alanine transaminase: GPT2 (138726813).

Modules complete in this genome:
- Citrate cycle, first carbon oxidation, oxaloacetate => 2-oxoglutarate (M00010)
- PRPP biosynthesis, ribose-5P => PRPP (M00005)
- Pentose phosphate pathway, non-oxidative phase, fructose-6P => ribose-5P (M00007)
